Pathway: Benzoate degradation - Streptomyces sp. TN58
KEGG pathway sttn00362
Organism: Streptomyces sp. TN58 (Prokaryotes > Bacteria > Actinomycetota > Streptomyces)
Genes are placed on KEGG's reference pathway by orthology. The organism may not use every step.
Class: Metabolism > Xenobiotics biodegradation and metabolism

Reactions:
- Cyclohexane-1-carboxylate => trans-4-Hydroxycyclohexanecarboxylate. Cyclohexane-1-carboxylate + 2 Reduced ferredoxin + Oxygen + 2 H+ <=> trans-4-Hydroxycyclohexanecarboxylate + 2 Oxidized ferredoxin + H2O (R13327, EC 1.14.15.40). Catalysed by 3-phenylpropionate/trans-cinnamate dioxygenase ferredoxin reductase component: BSL84_09235, BSL84_10890.
- 3-Oxoadipyl-CoA => Succinyl-CoA + Acetyl-CoA. Succinyl-CoA + Acetyl-CoA <=> CoA + 3-Oxoadipyl-CoA (R00829, EC 2.3.1.16). Catalysed by acetyl-CoA acyltransferase: BSL84_10245, BSL84_26120.
- 4-Hydroxybenzoate <=> 3,4-Dihydroxybenzoate. 4-Hydroxybenzoate + Oxygen + NADPH + H+ <=> 3,4-Dihydroxybenzoate + NADP+ + H2O (R01298, EC 1.14.13.2). Catalysed by p-hydroxybenzoate 3-monooxygenase: BSL84_04415.
- 3-Hydroxypimeloyl-CoA => 3-Oxopimeloyl-CoA. 3-Hydroxypimeloyl-CoA + NAD+ <=> 3-Oxopimeloyl-CoA + NADH + H+ (R05305, EC 1.1.1.35). Catalysed by 3-hydroxyacyl-CoA dehydrogenase / enoyl-CoA hydratase / 3-hydroxybutyryl-CoA epimerase: BSL84_28315.
- 3-Oxopimeloyl-CoA => Glutaryl-CoA. 3-Oxopimeloyl-CoA + CoA <=> Glutaryl-CoA + Acetyl-CoA (R05586, EC 2.3.1.16). Catalysed by acetyl-CoA acyltransferase: BSL84_10245, BSL84_26120.
- Glutaryl-CoA => Crotonoyl-CoA. Glutaryl-CoA + Electron-transferring flavoprotein <=> Crotonoyl-CoA + Reduced electron-transferring flavoprotein + CO2 (R02488, EC 1.3.8.6). Catalysed by glutaryl-CoA dehydrogenase: BSL84_07520.
- Crotonoyl-CoA => (S)-3-Hydroxybutanoyl-CoA. (S)-3-Hydroxybutanoyl-CoA <=> Crotonoyl-CoA + H2O (R03026, EC 4.2.1.17). Catalysed by enoyl-CoA hydratase: BSL84_23375; 3-hydroxyacyl-CoA dehydrogenase / enoyl-CoA hydratase / 3-hydroxybutyryl-CoA epimerase: BSL84_28315.
- (S)-3-Hydroxybutanoyl-CoA => Acetoacetyl-CoA. (S)-3-Hydroxybutanoyl-CoA + NADP+ <=> Acetoacetyl-CoA + NADPH + H+ (R01976, EC 1.1.1.157). Catalysed by 3-hydroxybutyryl-CoA dehydrogenase: BSL84_06800, BSL84_17585, BSL84_23020, BSL84_27885.
- Acetoacetyl-CoA => Acetyl-CoA. 2 Acetyl-CoA <=> CoA + Acetoacetyl-CoA (R00238, EC 2.3.1.16, 2.3.1.9). Catalysed by acetyl-CoA C-acetyltransferase: BSL84_03225, BSL84_08740, BSL84_10400, BSL84_13275, BSL84_23090, BSL84_28310; acetyl-CoA acyltransferase: BSL84_10245, BSL84_26120.
